Pelagibacter ubique HTCC1062 SEED model (ModelSEED/ProjectNotebooks): Sialic Acid Metabolism
Organism: Candidatus Pelagibacter ubique HTCC1062
3 reactions and 3 genes.

1. Acetyl-CoA:D-glucosamine-1-phosphate N-acetyltransferase, EC 2.3.1.157
   Acetyl-CoA + D-Glucosamine1-phosphate => CoA + H+ + N-Acetyl-D-glucosamine1-phosphate  (cytosol)
   Genes: peg.96

2. UTP:N-acetyl-alpha-D-glucosamine-1-phosphate uridylyltransferase, EC 2.7.7.23
   UTP + N-Acetyl-D-glucosamine1-phosphate <=> PPi + UDP-N-acetylglucosamine  (cytosol)
   Genes: peg.96

3. D-Glucosamine 1-phosphate 1,6-phosphomutase, EC 5.4.2.10
   D-Glucosamine1-phosphate <=> D-Glucosamine phosphate  (cytosol)
   Genes: (peg.102) or (peg.1215)

Genes: peg.96, peg.102, peg.1215